Cysteine and methionine metabolism in Culturomica massiliensis (metagenomic species pangenome msp_0184)
Subsystem of Gut microbiome atlas model msp_0184, a genome-scale metabolic model of Culturomica massiliensis (metagenomic species pangenome msp_0184). It holds 32 reactions.
The model file names no subsystems; reactions are grouped by the subsystem or pathway that their identifiers have in BiGG, VMH, KEGG or MetaCyc, so a group may be only a fragment of its pathway.

- Acetyl-CoA + L-Serine → CoA + O-Acetyl-L-serine in the cytosol. serine O-acetyltransferase (EC 2.3.1.30), no gene assigned.
- H2S + O-Acetyl-L-serine → Acetate + H+ + L-Cysteine in the cytosol. O3-Acetyl-L-serine acetate-lyase (adding hydrogen sulfide) (EC 2.5.1.47, 2.5.1.65, 4.2.99.8), no gene assigned.
- Acetate + S-sulfocysteine → H2S2O3 + O-Acetyl-L-serine in the cytosol. O3-Acetyl-L-serine acetate-lyase (adding hydrogen sulfide) (EC 2.5.1.47, 2.5.1.48), no gene assigned.
- H2S2O3 + O-Acetyl-L-homoserine + trdrd → Acetate + Sulfite + Homocysteine + trdox in the cytosol. O-Acetyl-L-homoserine acetate-lyase (adding methanethiol) (EC 2.5.1.49), no gene assigned.
- L-Cysteine + O-Acetyl-L-homoserine ⇌ Acetate + Cystathionine in the cytosol. O-Acetyl-L-homoserine succinate-lyase (adding cysteine) (EC 2.5.1.49, 4.2.99.9), no gene assigned.
- Adenosine + Homocysteine → H2O + S-Adenosyl-homocysteine in the cytosol. S-Adenosyl-L-homocysteine hydrolase (EC 3.3.1.1), no gene assigned.
- H2O + S-Adenosyl-homocysteine ⇌ Adenine + S-Ribosylhomocysteine in the cytosol. S-Adenosyl-L-homocysteine homocysteinylribohydrolase (EC 3.2.2.9), no gene assigned.
- H2O + 5-Methylthioadenosine ⇌ Adenine + 5-Methylthio-D-ribose in the cytosol. Methylthioadenosine methylthioribohydrolase (EC 3.2.2.16, 3.2.2.9), no gene assigned.
- ATP + 5-Methylthio-D-ribose → ADP + methylthioribose-1-phosphate in the cytosol. ATP:S5-methyl-5-thio-D-ribose 1-phosphotransferase (EC 2.7.1.100), no gene assigned.
- methylthioribose-1-phosphate ⇌ methylthioribulose-1-phosphate in the cytosol. 5-Methylthio-5-deoxy-D-ribose-1-phosphate ketol-isomerase (EC 5.3.1.23), no gene assigned.
- S-Adenosyl-L-methionine + Homocysteine → S-Adenosyl-homocysteine + L-Methionine + H+ in the cytosol. S-Adenosyl-L-methionine:L-homocysteine S-methyltransferase (EC 2.1.1.10), no gene assigned.
- H2O + ATP + L-Methionine ⇌ Phosphate + PPi + S-Adenosyl-L-methionine in the cytosol. ATP:L-methione S-adenosyltransferase (EC 2.5.1.6), no gene assigned.
- S-Adenosyl-L-methionine + DNA cytosine → S-Adenosyl-homocysteine + H+ + DNA 5-methylcytosine in the cytosol. S-Adenosyl-L-methionine:DNA (cytosine-5-)-methyltransferase (EC 2.1.1.37), no gene assigned.
- H2O + L-Methionine ⇌ NH3 + 2-Oxobutyrate + MTTL in the cytosol. L-Methionine methanethiol-lyase (deaminating) (EC 4.4.1.11), no gene assigned.
- L-Glutamate + 4-methylthio 2-oxobutyrate ⇌ 2-Oxoglutarate + L-Methionine in the cytosol. 2-keto-4-methylthiobutyrate transamination (EC 2.6.1.5, 2.6.1.57), no gene assigned.
- 2-Oxoglutarate + L-Cysteine ⇌ L-Glutamate + Mercaptopyruvate in the cytosol. L-Cysteine:2-oxoglutarate aminotransferase (EC 2.6.1.3, 2.6.1.1), no gene assigned.
- 2-Oxoglutarate + L-Cysteate ⇌ L-Glutamate + 3-Sulfopyruvate in the cytosol. L-Cysteate:2-oxoglutarate aminotransferase (EC 2.6.1.1), no gene assigned.
- L-Glutamate + 3-Sulfinopyruvate → 2-Oxoglutarate + 3-Sulfinoalanine in the cytosol. 3-Sulfino-L-alanine:2-oxoglutarate aminotransferase (EC 2.6.1.1), no gene assigned.
- NADH + H+ + 3-Sulfopyruvate → NAD + (S)-3-Sulfolactate in the cytosol. (R)-2-Hydroxyacid:NAD+ oxidoreductase (EC 1.1.1.272), no gene assigned.
- NADH + H+ + 3-Sulfopyruvate → NAD + (2R)-3-Sulfolactate in the cytosol. (R)-2-hydroxyacid:NAD+ oxidoreductase (EC 1.1.1.272), no gene assigned.
- NADH + H+ + Mercaptopyruvate → NAD + 3-Mercaptolactate in the cytosol. 3-Mercaptolactate:NAD+ oxidoreductase (EC 1.1.1.27), no gene assigned.
- 5-Methyltetrahydrofolate + Homocysteine → L-Methionine + Tetrahydrofolate in the cytosol. 5-Methyltetrahydrofolate:L-homocysteine S-methyltransferase (EC 2.1.1.13, 2.1.1.14), no gene assigned.
- 5-Methyltetrahydropteroyltri-L-glutamate + Homocysteine → L-Methionine + Tetrahydropteroyltri-L-glutamate in the cytosol. 5-Methyltetrahydropteroyltri-L-glutamate:L-homocysteine (EC 2.1.1.14), no gene assigned.
- H2O + L-Cysteine → NH3 + Pyruvate + H2S in the cytosol. L-Cysteine L-homocysteine-lyase (deaminating) (EC 4.1.99.1, 4.4.1.1, 4.4.1.8), no gene assigned.
- H2O + L-Cystine ⇌ NH3 + Pyruvate + Thiocysteine in the cytosol. L-Cystine Lysteine-lyase (deaminating) (EC 4.4.1.1, 4.4.1.8), no gene assigned.
- H2S + O-Acetyl-L-homoserine → Acetate + H+ + Homocysteine in the cytosol. O-Acetyl-L-homoserine acetate-lyase (adding methanethiol) (EC 2.5.1.49, 4.2.99.8, 4.2.99.10), no gene assigned.
- H2S + O-Succinyl-L-homoserine → Succinate + H+ + Homocysteine in the cytosol. O-Succinyl-L-homoserine succinate-lyase (adding cysteine) (EC 2.5.1.48, 4.2.99.9, 2.5.1.-), no gene assigned.
- L-Serine ⇌ H2O + Dehydroalanine in the cytosol. L-Serine hydro-lyase (deaminating) (EC 4.3.1.17), no gene assigned.
- Acetyl-CoA + L-Homoserine → CoA + O-Acetyl-L-homoserine in the cytosol. Acetyl-CoA:L-homoserine O-acetyltransferase (EC 2.3.1.31), no gene assigned.
- Succinyl-CoA + L-Homoserine → CoA + O-Succinyl-L-homoserine in the cytosol. Succinyl-CoA:L-homoserine O-succinyltransferase (EC 2.3.1.46), no gene assigned.
- H2O + O-Succinyl-L-homoserine → NH3 + Succinate + H+ + 2-Oxobutyrate in the cytosol. O-Succinyl-L-homoserine succinate-lyase (adding cysteine) (EC 2.5.1.48, 4.2.99.9), no gene assigned.
- L-Methionine S-oxide + trdrd → H2O + L-Methionine + trdox in the cytosol. L-methionine:oxidized-thioredoxin S-oxidoreductase (EC 1.8.4.13, 1.8.4.14), no gene assigned.